phaeogem Ectocarpus sp6 SP: D-myo-inositol (1,4,5,6)-tetrakisphosphate biosynthesis
Organism: Ectocarpus
3 reactions and 4 genes.

- D-myo-inositol (1,3,4)-trisphosphate + ATP => H+ + D-myo-inositol (1,3,4,6)-tetrakisphosphate + ADP in the cytosol. ATP:1D-myo-inositol-1,3,4-trisphosphate 6-phosphotransferase, encoded by (Ecto_sp6_S_contig54_14029_1) or (Ecto_sp6_S_contig18_5155_1) or (Ecto_sp6_S_contig6_14647_1).
- ATP + D-myo-inositol (1,3,4,6)-tetrakisphosphate => H+ + D-myo-inositol 1,3,4,5,6-pentakisphosphate + ADP in the cytosol. ATP:1D-myo-inositol-1,3,4,6-tetrakisphosphate 5-phosphotransferase, encoded by Ecto_sp6_S_contig21_6476_1.
- D-myo-inositol (1,4,5,6)-tetrakisphosphate + ATP => H+ + D-myo-inositol 1,3,4,5,6-pentakisphosphate + ADP in the cytosol. ATP:1D-myo-inositol-1,4,5-trisphosphate 6-phosphotransferase, encoded by Ecto_sp6_S_contig21_6476_1.

Genes: Ecto_sp6_S_contig54_14029_1, Ecto_sp6_S_contig18_5155_1, Ecto_sp6_S_contig6_14647_1, Ecto_sp6_S_contig21_6476_1